Cysteine and methionine metabolism in Polaromonas sp. EUR3 1.2.1
Subsystem of 1305734.0 (lanl/friendlyNets), a genome-scale metabolic model of Polaromonas sp. EUR3 1.2.1. It holds 17 reactions and 24 genes.
The model file names no subsystems; reactions are grouped by the subsystem or pathway that their identifiers have in BiGG, VMH, KEGG or MetaCyc, so a group may be only a fragment of its pathway.

1. acetyl-CoA:L-serine O-acetyltransferase, EC 2.3.1.30
   Acetyl-CoA + L-Serine -> CoA + O-Acetyl-L-serine  (cytosol)
   Genes: MCZ8257665.1 or MCZ8254050.1 or MCZ8255888.1 or MCZ8256014.1 or MCZ8257305.1

2. S-Adenosyl-L-homocysteine homocysteinylribohydrolase, EC 3.2.2.9
   H2O + S-Adenosyl-homocysteine <-> S-Ribosylhomocysteine + Adenine  (cytosol)
   Genes: MCZ8257421.1

3. Methylthioadenosine methylthioribohydrolase, EC 3.2.2.16, 3.2.2.9
   5-Methylthioadenosine + H2O <-> Adenine + 5-Methylthio-D-ribose  (cytosol)
   Genes: MCZ8257421.1 and MCZ8257421.1

4. D-cysteine sulfide-lyase (deaminating; pyruvate-forming), EC 4.4.1.15
   D-Cysteine + H2O <-> NH3 + Pyruvate + H+ + H2S  (cytosol)
   Genes: MCZ8255969.1

5. O4-succinyl-L-homoserine:hydrogen sulfide S-(3-amino-3-carboxypropyl)transferase, EC 2.5.1.-, 2.5.1.48
   H2S + O-Succinyl-L-homoserine -> Homocysteine + Succinate  (cytosol)
   Genes: MCZ8256694.1 or MCZ8255085.1

6. O-Succinyl-L-homoserine succinate-lyase (adding cysteine), EC 2.5.1.48, 4.2.99.9
   L-Cysteine + O-Succinyl-L-homoserine <-> (2R)-2-azaniumyl-4-{[(2R)-2-azaniumyl-2-carboxylatoethyl]sulfanyl}butanoate + Succinate + H+  (cytosol)
   Genes: MCZ8256694.1 or MCZ8255085.1

7. 5-Methyltetrahydropteroyltri-L-glutamate:L-homocysteine S-methyltransferase, EC 2.1.1.14
   Homocysteine + 5-Methyltetrahydropteroyltri-L-glutamate <-> L-Methionine + Tetrahydropteroyltri-L-glutamate  (cytosol)
   Genes: MCZ8256519.1

8. L-methionine:oxidized-thioredoxin S-oxidoreductase, EC 1.8.4.13, 1.8.4.14
   H2O + L-Methionine + trdox <-> L-Methionine S-oxide + trdrd  (cytosol)
   Genes: MCZ8254825.1 or MCZ8255047.1

9. O-acetyl-L-homoserine acetate-lyase (L-homocysteine forming)
   H2S2O3 + O-Acetyl-L-homoserine + trdrd -> trdox + Acetate + H+ + Sulfite + Homocysteine  (cytosol)
   Genes: MCZ8256694.1 or MCZ8255085.1

10. 5-Methyltetrahydrofolate:L-homocysteine S-methyltransferase, EC 2.1.1.13
   Homocysteine + 5-Methyltetrahydrofolate <-> L-Methionine + Tetrahydrofolate  (cytosol)
   Genes: MCZ8256628.1 or MCZ8254286.1 or MCZ8256326.1 or MCZ8256324.1

11. ATP:L-methionine S-adenosyltransferase, EC 2.5.1.6
   H2O + ATP + L-Methionine -> Phosphate + PPi + S-Adenosyl-L-methionine + H+  (cytosol)

12. S-adenosyl-L-methionine carboxy-lyase [(5-deoxy-5-adenosyl)(3-aminopropyl)methylsulfonium-forming], EC 4.1.1.50
   S-Adenosyl-L-methionine + H+ -> CO2 + S-Adenosylmethioninamine  (cytosol)
   Genes: MCZ8256220.1

13. S-Adenosylmethioninamine:putrescine 3-aminopropyltransferase, EC 2.5.1.16
   S-Adenosylmethioninamine + Putrescine -> H+ + 5-Methylthioadenosine + Spermidine  (cytosol)
   Genes: MCZ8256987.1 or MCZ8258080.1

14. O-acetyl-L-homoserine:hydrogen sulfide S-(3-amino-3-carboxypropyl)transferase, EC 2.5.1.49, 4.2.99.10
   H2S + O-Acetyl-L-homoserine -> Acetate + Homocysteine  (cytosol)
   Genes: MCZ8256694.1 or MCZ8255085.1

15. L-Cysteine:2-oxoglutarate aminotransferase, EC 2.6.1.1, 2.6.1.3
   2-Oxoglutarate + L-Cysteine <-> Mercaptopyruvate + L-Glutamate  (cytosol)
   Genes: MCZ8257493.1 or MCZ8257881.1 or MCZ8256337.1 or MCZ8257099.1

16. Acetyl-CoA:L-homoserine O-acetyltransferase, EC 2.3.1.31
   Acetyl-CoA + L-Homoserine -> CoA + O-Acetyl-L-homoserine  (cytosol)
   Genes: MCZ8257339.1

17. S-Adenosyl-L-homocysteine hydrolase, EC 3.3.1.1
   H2O + S-Adenosyl-homocysteine -> Homocysteine + Adenosine  (cytosol)